One subsystem of Path2Models BMID000000142793, a genome-scale metabolic model of Propionibacterium acnes C1: 25 reactions and 32 genes.
The model assigns no subsystems; reactions are grouped by the KEGG pathway of their KEGG reaction, so a group may be only a fragment of its pathway. Arrows are two-way because the pipeline did not curate directions.

1. Acetyl-CoA:carbon-dioxide ligase (ADP-forming), EC 6.4.1.2
   H(+) + malonyl-CoA(5-) + ADP + phosphate ⇌ acetyl-CoA(4-) + ATP + bicarbonate  (intracellular)
   Genes: PAC1_08845
   KEGG R00742

2. Pyruvate:carbon-dioxide ligase (ADP-forming), EC 6.4.1.1
   pyruvate + ATP + bicarbonate ⇌ H(+) + oxaloacetate + ADP + phosphate  (intracellular)
   Genes: PAC1_10250
   KEGG R00344

3. (S)-malate:NAD+ oxidoreductase, EC 1.1.1.299, 1.1.1.37, 1.1.1.38
   H(+) + NADH(2-) + oxaloacetate ⇌ NAD(+) + (S)-malate  (intracellular)
   Genes: PAC1_08950
   KEGG R00342

4. (S)-malate hydro-lyase (fumarate-forming), EC 4.2.1.2
   H2O + fumarate(2-) ⇌ (S)-malate  (intracellular)
   Genes: PAC1_11685
   KEGG R01082

5. (S)-malate:NAD+ oxidoreductase (decarboxylating), EC 1.1.1.38, 1.1.1.39, 1.1.1.40, 4.1.1.3
   NAD(+) + (S)-malate ⇌ NADH(2-) + CO(2) + pyruvate  (intracellular)
   Genes: PAC1_01620 or PAC1_04700
   KEGG R00214

6. pyruvate:thiamin diphosphate acetaldehydetransferase (decarboxylating), EC 1.2.4.1, 2.2.1.6, 4.1.1.1
   H(+) + H(+) + pyruvate + Thiamine diphosphate ⇌ CO(2) + 2-Hydroxyethyl-ThPP  (intracellular)
   Genes: PAC1_05210 or PAC1_10595 or PAC1_10600 or PAC1_07215 or PAC1_06405 or PAC1_08855 or PAC1_10590
   KEGG R00014

7. R03270, EC 1.2.4.1
   H(+) + [Dihydrolipoyllysine-residue acetyltransferase] S-acetyldihydrolipoyllysine + Thiamine diphosphate ⇌ 2-Hydroxyethyl-ThPP + Enzyme N6-(lipoyl)lysine  (intracellular)
   Genes: PAC1_05210 or PAC1_10595 or PAC1_10600 or PAC1_06405 or PAC1_08855 or PAC1_10590
   KEGG R03270

8. enzyme N6-(dihydrolipoyl)lysine:NAD+ oxidoreductase, EC 1.8.1.4
   H(+) + NADH(2-) + Enzyme N6-(lipoyl)lysine ⇌ dihydrolipoylprotein + NAD(+)  (intracellular)
   Genes: PAC1_06405 or PAC1_08855 or PAC1_03600 or PAC1_06580 or PAC1_09725 or PAC1_09730 or PAC1_05210 or PAC1_10590 or PAC1_10595 or PAC1_10600
   KEGG R07618

9. acetyl-CoA:enzyme N6-(dihydrolipoyl)lysine S-acetyltransferase, EC 2.3.1.12
   dihydrolipoylprotein + acetyl-CoA(4-) ⇌ CoA + [Dihydrolipoyllysine-residue acetyltransferase] S-acetyldihydrolipoyllysine  (intracellular)
   Genes: PAC1_10590 or PAC1_05210 or PAC1_06405 or PAC1_08855 or PAC1_10595 or PAC1_10600
   KEGG R02569

10. (S)-Lactate:NAD+ oxidoreductase, EC 1.1.1.27
   H(+) + NADH(2-) + pyruvate ⇌ (S)-lactate + NAD(+)  (intracellular)
   Genes: PAC1_00065 or PAC1_04695 or PAC1_09985
   KEGG R00703

11. (S)-Lactate:ferricytochrome-c 2-oxidoreductase, EC 1.1.2.3
   2 H(+) + pyruvate + 2 ferrocytochrome c ⇌ (S)-lactate + 2 ferricytochrome c  (intracellular)
   Genes: PAC1_00065 or PAC1_04695 or PAC1_09985
   KEGG R00196

12. (S)-Lactate:oxaloacetate oxidoreductase, EC 1.1.99.7
   pyruvate + (S)-malate ⇌ (S)-lactate + oxaloacetate  (intracellular)
   Genes: PAC1_00065 or PAC1_04695 or PAC1_09985
   KEGG R01447

13. oxaloacetate carboxy-lyase (pyruvate-forming), EC 1.1.1.38, 1.1.1.40, 4.1.1.-, 4.1.1.3
   H(+) + oxaloacetate ⇌ CO(2) + pyruvate  (intracellular)
   Genes: PAC1_10250
   KEGG R00217, R00219

14. pyruvate:ubiquinone oxidoreductase, EC 1.2.5.1
   H2O + pyruvate + Ubiquinone ⇌ CO(2) + acetate + Ubiquinol  (intracellular)
   Genes: PAC1_07745
   KEGG R03145

15. ATP:acetate adenylyltransferase, EC 6.2.1.1
   H(+) + acetate + ATP ⇌ diphosphate(3-) + acetyl AMP  (intracellular)
   Genes: PAC1_04810
   KEGG R00316

16. acetyl adenylate:CoA acetyltransferase, EC 6.2.1.1
   H(+) + AMP + acetyl-CoA(4-) ⇌ CoA + acetyl AMP  (intracellular)
   Genes: PAC1_04810
   KEGG R00236

17. ATP:pyruvate,phosphate phosphotransferase, EC 2.7.9.1
   pyruvate + ATP + phosphate ⇌ H(+) + diphosphate(3-) + AMP + phosphoenolpyruvate  (intracellular)
   Genes: PAC1_10445
   KEGG R00206

18. ATP:pyruvate 2-O-phosphotransferase, EC 2.7.1.40
   pyruvate + ATP ⇌ H(+) + ADP + phosphoenolpyruvate  (intracellular)
   Genes: PAC1_04145 or PAC1_04405
   KEGG R00200

19. NTP:pyruvate O2-phosphotransferase, EC 2.7.1.40
   pyruvate + ribonucleoside triphosphate ⇌ ribonucleoside diphosphate + phosphoenolpyruvate  (intracellular)
   Genes: PAC1_04145
   KEGG R02320

20. ATP:pyruvate,water phosphotransferase, EC 2.7.9.2
   H2O + pyruvate + ATP ⇌ 2 H(+) + AMP + phosphoenolpyruvate + phosphate  (intracellular)
   Genes: PAC1_04145
   KEGG R00199

21. Acetate:CoA ligase (ADP-forming), EC 6.2.1.13
   CoA + acetate + ATP ⇌ acetyl-CoA(4-) + ADP + phosphate  (intracellular)
   Genes: PAC1_04810
   KEGG R00229

22. Acetyl-CoA:formate C-acetyltransferase, EC 1.97.1.4, 2.3.1.54
   CoA + pyruvate ⇌ acetyl-CoA(4-) + formate  (intracellular)
   Genes: PAC1_05210 or PAC1_06405 or PAC1_08855 or PAC1_10590 or PAC1_10595 or PAC1_10600
   KEGG R00212

23. pyruvate:ferredoxin 2-oxidoreductase (CoA-acetylating), EC 1.2.7.-, 1.2.7.1
   H(+) + CO(2) + reduced ferredoxin + acetyl-CoA(4-) ⇌ CoA + oxidized ferredoxin + pyruvate  (intracellular)
   Genes: PAC1_05210 or PAC1_06405 or PAC1_08855 or PAC1_10590 or PAC1_10595 or PAC1_10600 or PAC1_00860
   KEGG R01196

24. (S)-malate:NADP+ oxidoreductase, EC 1.1.1.299, 1.1.1.82
   H(+) + oxaloacetate + NADPH ⇌ NADP(+) + (S)-malate  (intracellular)
   Genes: PAC1_08950
   KEGG R00343

25. Succinate:ubiquinone oxidoreductase, EC 1.3.5.1
   succinate(2-) + Ubiquinone ⇌ Ubiquinol + fumarate(2-)  (intracellular)
   Genes: PAC1_05010 or PAC1_05015 or PAC1_05020 or PAC1_07530 or PAC1_07535 or PAC1_07540
   KEGG R02164

Subsystem: Pyruvate metabolism